AGORA2 Enterococcus faecalis SF26630: Terpenoid backbone biosynthesis
Organism: Enterococcus faecalis SF26630
12 reactions and 6 genes.

1. 1-deoxy-D-xylulose 5-phosphate synthase, EC 4.1.3.37
   Glyceraldehyde 3-phosphate + proton + Pyruvate -> Carbon dioxide + 1-deoxy-D-xylulose 5-phosphate  (cytosol)

2. 1-deoxy-D-xylulose reductoisomerase, EC 1.1.1.267
   1-deoxy-D-xylulose 5-phosphate + proton + Nicotinamide adenine dinucleotide phosphate - reduced -> 2-C-methyl-D-erythritol 4-phosphate + Nicotinamide adenine dinucleotide phosphate  (cytosol)

3. 2-C-methyl-D-erythritol 4-phosphate cytidylyltransferase, EC 2.7.7.60
   2-C-methyl-D-erythritol 4-phosphate + CTP + proton -> 4-(cytidine 5-diphospho)-2-C-methyl-D-erythritol + Diphosphate  (cytosol)
   Genes: UCE_RS14485

4. 4-(cytidine 5-diphospho)-2-C-methyl-D-erythritol kinase, EC 2.7.1.148
   4-(cytidine 5-diphospho)-2-C-methyl-D-erythritol + ATP -> 2-phospho-4-(cytidine 5-diphospho)-2-C-methyl-D-erythritol + ADP + proton  (cytosol)
   Genes: UCE_RS04320

5. 2-C-methyl-D-erythritol 2,4-cyclodiphosphate synthase, EC 4.6.1.12
   2-phospho-4-(cytidine 5-diphospho)-2-C-methyl-D-erythritol -> 2-C-methyl-D-erythritol 2,4-cyclodiphosphate + CMP  (cytosol)
   Genes: UCE_RS04275

6. 2C-methyl-D-erythritol 2,4 cyclodiphosphate dehydratase, EC 1.17.7.1
   2-C-methyl-D-erythritol 2,4-cyclodiphosphate + Nicotinamide adenine dinucleotide - reduced -> 1-hydroxy-2-methyl-2-(E)-butenyl 4-diphosphate + Water + Nicotinamide adenine dinucleotide  (cytosol)

7. 1-hydroxy-2-methyl-2-(E)-butenyl 4-diphosphate reductase (dmpp), EC 1.17.1.2
   1-hydroxy-2-methyl-2-(E)-butenyl 4-diphosphate + proton + Nicotinamide adenine dinucleotide - reduced -> Dimethylallyl diphosphate + Water + Nicotinamide adenine dinucleotide  (cytosol)

8. geranylgeranyltranstransferase, EC 2.5.1.81
   2-trans,6-trans,10-trans-geranylgeranyl diphosphate(3-) + Isopentenyl diphosphate -> all-trans-Pentaprenyl diphosphate + Diphosphate  (cytosol)
   Genes: (UCE_RS13905 or UCE_RS19755) or UCE_RS19750

9. trans-pentaprenyltranstransferase, EC 2.5.1.90
   Isopentenyl diphosphate + all-trans-Pentaprenyl diphosphate -> all-trans-Hexaprenyl diphosphate + Diphosphate  (cytosol)
   Genes: (UCE_RS13905 or UCE_RS19755) or UCE_RS19750

10. trans-hexaprenyltranstransferase, EC 2.5.1.30
   all-trans-Hexaprenyl diphosphate + Isopentenyl diphosphate -> all-trans-Heptaprenyl diphosphate + Diphosphate  (cytosol)
   Genes: (UCE_RS13905 or UCE_RS19755) and UCE_RS19750

11. all-trans-Heptaprenyltransferase, EC 2.5.1.90
   all-trans-Heptaprenyl diphosphate + Isopentenyl diphosphate -> all-trans-Octaprenyl diphosphate + Diphosphate  (cytosol)

12. prenyl transferase, EC 2.5.1.30
   Farnesyl diphosphate + 4 Isopentenyl diphosphate -> all-trans-Heptaprenyl diphosphate + 4 Diphosphate  (cytosol)